One subsystem of EMBL GEMs Sutterella wadsworthensis 2 1 59BFAA, a genome-scale metabolic model of Sutterella wadsworthensis 2 1 59BFAA: 5 reactions and 3 genes.
The model file names no subsystems; reactions are grouped by the subsystem or pathway that their identifiers have in BiGG, VMH, KEGG or MetaCyc, so a group may be only a fragment of its pathway.

- H2O + NAD+ + Propanal → 2 H+ + NADH + Propionate (n-C3:0) in the cytosol. Aldehyde dehydrogenase  propanal  NAD, encoded by WP_005435331.1.
- H2O + NAD+ + Aminoacetaldehyde → Glycine + H+ + NADH in the cytosol. Aldehyde dehydrogenase  aminoacetaldehyde  NAD, encoded by WP_005435331.1.
- L-Arabinose + H+ + NADPH ⇌ NADP+ + L Arabinitol in the cytosol. Arabinose reductase (EC 1.1.1.2, 1.1.1.21), encoded by WP_081579492.1.
- 2 Glyoxylate + H+ → CO2 + 2 Hydroxy 3 oxopropanoate in the cytosol. Glyoxalate carboligase (EC 4.1.1.47), no gene assigned.
- (R)-Glycerate + NAD+ ⇌ H+ + NADH + 2 Hydroxy 3 oxopropanoate in the cytosol. 2 hydroxy 3 oxopropionate reductase  NAD (EC 1.1.1, 1.1.1.60), encoded by WP_005436174.1.

Genes: WP_005435331.1, WP_081579492.1, WP_005436174.1

Subsystem: Carbohydrates and related molecules